ZS_bin_11_pep (JianfengLiu1/Biohydrogen_GEMs_iMeta): Anaplerotic Reactions
Organism: an organism or community that the file does not name
4 reactions and 2 genes.
The model file names no subsystems; reactions are grouped by the subsystem or pathway that their identifiers have in BiGG, VMH, KEGG or MetaCyc, so a group may be only a fragment of its pathway.

1. Malic enzyme (NAD), EC 1.1.1.38, 1.1.1.39
   L-Malate + NAD+ -> CO2 + NADH + Pyruvate  (cytosol)
   Genes: ZS_bin_11_GM000532
   Rhea 12653, 12654; KEGG R00214; MetaNetX MNXR101446

2. Malic enzyme (NADP), EC 1.1.1.40
   L-Malate + NADP+ -> CO2 + NADPH + Pyruvate  (cytosol)
   Genes: ZS_bin_11_GM000532
   Rhea 18253, 18254; KEGG R00216; MetaNetX MNXR101443

3. Inorganic diphosphatase, EC 3.6.1.1
   H2O + Diphosphate -> H+ + 2 Phosphate  (cytosol)
   Genes: ZS_bin_11_GM000528
   Rhea 24576, 24577; KEGG R00004; MetaNetX MNXR100808

4. Inorganic triphosphatase, EC 3.6.1.25
   H2O + Inorganic triphosphate -> H+ + Phosphate + Diphosphate  (cytosol)
   Genes: ZS_bin_11_GM000528
   Rhea 14157, 14158; KEGG R00138; MetaNetX MNXR103069

Genes: ZS_bin_11_GM000532, ZS_bin_11_GM000528